One subsystem of ML_bin_13_pep (JianfengLiu1/Biohydrogen_GEMs_iMeta), a genome-scale metabolic model of an organism or community that the file does not name: 3 reactions and 5 genes.
The model file names no subsystems; reactions are grouped by the subsystem or pathway that their identifiers have in BiGG, VMH, KEGG or MetaCyc, so a group may be only a fragment of its pathway.

1. Murein D,D-carboxypeptidase (murein5p3p) (periplasm), EC 3.4.16.4
   H2O + Two linked disacharide pentapeptide and tripeptide murein units (uncrosslinked, middle of chain) → D-Alanine + Two linked disacharide tetrapeptide and tripeptide murein units (uncrosslinked, middle of chain)  (periplasm)

2. Murein polymerizing transglycosylase
   2 Undecaprenyl-diphospho-N-acetylmuramoyl-(N-acetylglucosamine)-L-ala-D-glu-meso-2,6-diaminopimeloyl-D-ala-D-ala [cytosol] → 2 H+ [cytosol] + Two linked disacharide pentapeptide murein units (uncrosslinked, middle of chain) [periplasm] + 2 Undecaprenyl diphosphate [cytosol]
   Genes: ML_bin_13_GM000570 or ML_bin_13_GM000790 or ML_bin_13_GM001126 or ML_bin_13_GM001593

3. Murein crosslinking transpeptidase 1B:(A2pm->A2pm) (periplasm)
   Two linked disacharide pentapeptide murein units (uncrosslinked, middle of chain) → D-Alanyl-D-alanine + Two disacharide linked murein units, pentapeptide corsslinked tripeptide (A2pm->A2pm) (middle of chain)  (periplasm)
   Genes: ML_bin_13_GM001595

Genes: ML_bin_13_GM001595, ML_bin_13_GM000570, ML_bin_13_GM000790, ML_bin_13_GM001126, ML_bin_13_GM001593

Subsystem: Murein Biosynthesis